Alcanivorax-pacificus (paromita98/RECONSTRUCTION-OF-GENOME-SCALE-METABOLIC-MODEL): glucosinolate biosynthesis from tetrahomomethionine
Organism: Isoalcanivorax pacificus
7 reactions and 2 genes.

1. L-Cysteine hydrogen-sulfide-lyase (deaminating; pyruvate-forming) (rxn00566_c0), EC 4.4.1.1, 4.2.1.15
   H2O + L-Cysteine → H+ + NH3 + Pyruvate + H2S  (cytosol)
   Genes: NZ_CP004387_1_1842771_1843877 or NZ_CP004387_1_3872902_3871640

2. L-Cystine L-Cysteine-lyase (deaminating) (rxn01735_c0), EC 4.4.1.1, 4.2.1.15
   H2O + L-Cystine ⇌ NH3 + Pyruvate + Thiocysteine  (cytosol)
   Genes: NZ_CP004387_1_1842771_1843877 or NZ_CP004387_1_3872902_3871640

3. Cystathionine L-homocysteine-lyase (deaminating) (rxn00950_c0), EC 4.4.1.13, 4.4.1.6, 4.4.1.8
   H2O + Cystathionine → NH3 + Pyruvate + Homocysteine  (cytosol)

4. Selenocystathionine L-homocysteine-lyase (deaminating) (rxn03379_c0), EC 4.4.1.13, 4.4.1.6, 4.4.1.8
   H2O + Selenocystathionine → NH3 + Pyruvate + Selenohomocysteine  (cytosol)

5. S-Alkyl-L-cysteine alkylthiol-lyase (deaminating) (rxn06282_c0), EC 4.4.1.13, 4.4.1.6, 4.4.1.8
   H2O + H+ + S-Alkyl-L-cysteine → NH3 + Pyruvate + Alkyl thiol  (cytosol)

6. RS-CH2-CH(NH3+)COO- thiol-lyase (deaminating) (rxn06404_c0), EC 4.4.1.13, 4.4.1.6, 4.4.1.8
   H2O + H+ + S-Aryl-L-cysteine → NH3 + Pyruvate + RSH  (cytosol)

7. L-cystathionine L-homocysteine-lyase (deaminating; pyruvate-forming) (rxn15166_c0), EC 4.4.1.13, 4.4.1.6, 4.4.1.8
   H2O + (2R)-2-azaniumyl-4-{[(2R)-2-azaniumyl-2-carboxylatoethyl]sulfanyl}butanoate → NH3 + Pyruvate + Homocysteine  (cytosol)

Genes: NZ_CP004387_1_1842771_1843877, NZ_CP004387_1_3872902_3871640